One subsystem of Model Exported from COBRA Toolbox (hongzhonglu/yeast_GEM_multi_omics_analysis), a genome-scale metabolic model of Saccharomyces cerevisiae S288C: 18 reactions and 13 genes.

reaction | equation | compartment | EC | gene rule | PMID
2-deoxy-D-arabino-heptulosonate 7-phosphate synthetase | D-erythrose 4-phosphate + H2O + phosphoenolpyruvate → 7-phospho-2-dehydro-3-deoxy-D-arabino-heptonic acid + phosphate | cytoplasm | - | ARO3 or ARO4 | -
3-deoxy-D-arabino-heptulosonate 7-phosphate synthetase | D-erythrose 4-phosphate + H2O + phosphoenolpyruvate → 7-phospho-2-dehydro-3-deoxy-D-arabino-heptonic acid + phosphate | cytoplasm | - | ARO4 or ARO3 | -
3-dehydroquinate synthase | 7-phospho-2-dehydro-3-deoxy-D-arabino-heptonic acid → 3-dehydroquinate + phosphate | cytoplasm | - | ARO1 | -
3-dehydroquinate dehydratase | 3-dehydroquinate → 3-dehydroshikimate + H2O | cytoplasm | - | ARO1 | -
shikimate dehydrogenase | 3-dehydroshikimate + H+ + NADPH → NADP(+) + shikimate | cytoplasm | - | ARO1 | -
prephenate dehydrogenase (NADP) | NADP(+) + prephenate → 3-(4-hydroxyphenyl)pyruvate + CO2 + NADPH | cytoplasm | - | TYR1 | -
shikimate kinase | ATP + shikimate → 3-phosphoshikimic acid + ADP + H+ | cytoplasm | - | ARO1 | -
3-phosphoshikimate 1-carboxyvinyltransferase | 3-phosphoshikimic acid + phosphoenolpyruvate → 5-O-(1-carboxyvinyl)-3-phosphoshikimic acid + phosphate | cytoplasm | - | ARO1 | -
chorismate synthase | 5-O-(1-carboxyvinyl)-3-phosphoshikimic acid → chorismate + phosphate | cytoplasm | - | ARO2 | -
anthranilate synthase | chorismate + L-glutamine → anthranilate + H+ + L-glutamate + pyruvate | cytoplasm | - | TRP2 and TRP3 | -
anthranilate phosphoribosyltransferase | anthranilate + PRPP → diphosphate + N-(5-phospho-beta-D-ribosyl)anthranilate | cytoplasm | - | TRP4 | -
phosphoribosylanthranilate isomerase | N-(5-phospho-beta-D-ribosyl)anthranilate → 1-(2-carboxyphenylamino)-1-deoxy-D-ribulose 5-phosphate | cytoplasm | - | TRP1 | -
indole-3-glycerol-phosphate synthase | 1-(2-carboxyphenylamino)-1-deoxy-D-ribulose 5-phosphate + H+ → 1-C-(indol-3-yl)glycerol 3-phosphate + CO2 + H2O | cytoplasm | - | TRP3 | -
tryptophan synthase (indoleglycerol phosphate) | 1-C-(indol-3-yl)glycerol 3-phosphate + L-serine → glyceraldehyde 3-phosphate + H2O + L-tryptophan | cytoplasm | - | TRP5 | -
tryptophan transaminase | 2-oxoglutarate + L-tryptophan → indole-3-pyruvate + L-glutamate | cytoplasm | - | ARO8 | -
phenylalanine transaminase | 2-oxoglutarate + L-phenylalanine ⇌ keto-phenylpyruvate + L-glutamate | cytoplasm | - | ARO8 | -
chorismate mutase | chorismate → prephenate | cytoplasm | - | ARO7 | -
prephenate dehydratase | H+ + prephenate → CO2 + H2O + keto-phenylpyruvate | cytoplasm | - | PHA2 | -

Genes: ARO3, ARO4, ARO1, TRP4, TRP2, TRP3, ARO7, ARO2, ARO8, TRP1, PHA2, TYR1, TRP5

Subsystem: Phenylalanine, tyrosine and tryptophan biosynthesis